One subsystem of AGORA2 Enterococcus faecium UAA910, a genome-scale metabolic model of Enterococcus faecium UAA910, version 2.01: 112 reactions and 20 genes.

1. 14-methyl-hexa-decanoyl-ACP[acyl-carrier-protein] transferase, EC 2.3.1.180
   14-methyl-hexa-decanoyl-ACP + CoA <-> acyl carrier protein + fa12coa,Anteiso-C17:0 CoA Anteisoheptadecanoyl-CoA  (cytosol)
   Genes: SMO_RS05010 or SMO_RS06745
   MetaNetX MNXR53361

2. 2-methylbutanoyl-CoA[acyl-carrier-protein] transferase, EC 2.3.1.180
   2-methylbutanoyl-CoA(4-) + acyl carrier protein <-> 2-methylbutanoyl-ACP,2-methylbutyryl-ACP + CoA  (cytosol)
   Genes: SMO_RS06745 or SMO_RS05010
   MetaNetX MNXR53357

3. 12-methyl-tetra-decanoyl-ACP[acyl-carrier-protein] transferase, EC 2.3.1.180
   12-methyl-tetra-decanoyl-ACP + CoA <-> acyl carrier protein + fa4coa,Anteiso-C15:0 CoA Anteisopentadecanoyl-CoA  (cytosol)
   Genes: SMO_RS05010 or SMO_RS06745
   MetaNetX MNXR53360

4. 2-methylpropionyl-CoA[acyl-carrier-protein] transferase, EC 2.3.1.180
   acyl carrier protein + isobutyryl-CoA(4-) <-> 2-methylpropionyl-ACP,isobutyryl-ACP + CoA  (cytosol)
   Genes: SMO_RS05010 or SMO_RS06745
   MetaNetX MNXR53359

5. 14-methyl-pentadecanoyl-ACP[acyl-carrier-protein] transferase, EC 2.3.1.180
   14-methyl-pentadecanoyl-ACP + CoA <-> acyl carrier protein + fa6coa,Iso-C16:0 CoA Isohexadecanoyl-CoA  (cytosol)
   Genes: SMO_RS05010 or SMO_RS06745
   MetaNetX MNXR53365

6. 15-methyl-hexa-decanoyl-ACP[acyl-carrier-protein] transferase, EC 2.3.1.180
   15-methyl-hexa-decanoyl-ACP + CoA <-> acyl carrier protein + fa11coa, Iso-C17:0 CoA Isoheptadecanoyl-CoA  (cytosol)
   Genes: SMO_RS06745 or SMO_RS05010
   MetaNetX MNXR53363

7. 13-methyl-tetra-decanoyl-ACP[acyl-carrier-protein] transferase, EC 2.3.1.180
   13-methyl-tetra-decanoyl-ACP + CoA <-> acyl carrier protein + fa3coa,Iso-C15:0 CoA Isopentadecanoyl-CoA  (cytosol)
   Genes: SMO_RS06745 or SMO_RS05010
   MetaNetX MNXR53362

8. 12-methyl-tridecanoyl-ACP[acyl-carrier-protein] transferase, EC 2.3.1.180
   12-methyl-tridecanoyl-ACP + CoA <-> acyl carrier protein + fa1coa,Iso-C14:0 CoA Isotetradecanoyl-CoA  (cytosol)
   Genes: SMO_RS06745 or SMO_RS05010
   MetaNetX MNXR53364

9. 3-methylbutanoyl-CoA[acyl-carrier-protein] transferase, EC 2.3.1.180
   acyl carrier protein + Isovaleryl-CoA <-> 3-methylbutanoyl-ACP,isovaleryl-ACP + CoA  (cytosol)
   Genes: SMO_RS06745 or SMO_RS05010
   MetaNetX MNXR53358

10. hexadecanoyl-ACP[acyl-carrier-protein] transferase, EC 2.3.1.180
   CoA + Palmitoyl-ACP (n-C16:0ACP) <-> acyl carrier protein + Palmitoyl-CoA (n-C16:0CoA)  (cytosol)
   Genes: SMO_RS06745 or SMO_RS05010
   MetaNetX MNXR78083

11. stearyl-ACP[acyl-carrier-protein] transferase, EC 2.3.1.180
   CoA + Octadecanoyl-ACP (n-C18:0ACP) <-> acyl carrier protein + Stearoyl-CoA (n-C18:0CoA)  (cytosol)
   Genes: SMO_RS06745 or SMO_RS05010
   MetaNetX MNXR53368

12. tetradecanoyl-ACP[acyl-carrier-protein] transferase, EC 2.3.1.180
   CoA + Myristoyl-ACP (n-C14:0ACP) <-> acyl carrier protein + Tetradecanoyl-CoA (n-C14:0CoA)  (cytosol)
   Genes: SMO_RS05010 or SMO_RS06745
   MetaNetX MNXR53366

13. myristoyl-1-acylglycerol-3-phosphate O-acyltransferase, EC 2.3.1.51
   1-tetradecanoyl-sn-glycerol 3-phosphate + Tetradecanoyl-CoA (n-C14:0CoA) -> CoA + 1,2-ditetradecanoyl-sn-glycerol 3-phosphate  (cytosol)
   Genes: SMO_RS16490
   MetaNetX MNXR94333

14. CDP-diacylglycerol synthetase (n-C14:0), EC 2.7.7.41
   CTP + H+ + 1,2-ditetradecanoyl-sn-glycerol 3-phosphate -> CDP-1,2-ditetradecanoylglycerol + Diphosphate  (cytosol)
   Genes: SMO_RS09055
   MetaNetX MNXR82152

15. Phosphatidylglycerol synthase (n-C14:0), EC 2.7.8.5
   CDP-1,2-ditetradecanoylglycerol + Glycerol 3-phosphate -> CMP + H+ + Phosphatidylglycerophosphate (ditetradecanoyl, n-C14:0)  (cytosol)
   Genes: SMO_RS05185 or SMO_RS12200
   MetaNetX MNXR69693

16. stearoyl-1-acylglycerol-3-phosphate O-acyltransferase, EC 2.3.1.51
   1-octadecanoyl-sn-glycerol 3-phosphate + Stearoyl-CoA (n-C18:0CoA) -> CoA + 1,2-dioctadecanoyl-sn-glycerol 3-phosphate  (cytosol)
   Genes: SMO_RS16490
   MetaNetX MNXR94334

17. CDP-diacylglycerol synthetase (n-C18:0), EC 2.7.7.41
   CTP + H+ + 1,2-dioctadecanoyl-sn-glycerol 3-phosphate -> CDP-1,2-dioctadecanoylglycerol + Diphosphate  (cytosol)
   Genes: SMO_RS09055
   MetaNetX MNXR82154

18. Phosphatidylglycerol synthase (n-C18:0), EC 2.7.8.5
   CDP-1,2-dioctadecanoylglycerol + Glycerol 3-phosphate -> CMP + H+ + Phosphatidylglycerophosphate (dioctadecanoyl, n-C18:0)  (cytosol)
   Genes: SMO_RS12200 or SMO_RS05185
   MetaNetX MNXR69698

19. phosphatidylglycerol phosphate phosphatase (n-C18:0), EC 3.1.3.27
   H2O + Phosphatidylglycerophosphate (dioctadecanoyl, n-C18:0) -> Phosphatidylglycerol (dioctadecanoyl, n-C18:0) + phosphate  (cytosol)
   MetaNetX MNXR69686

20. stearoyl-cardiolipin synthase, EC 2.7.8.-
   2 Phosphatidylglycerol (dioctadecanoyl, n-C18:0) <-> cardiolipin (tetraoctadecanoyl, n-C18:0) + Glycerol  (cytosol)
   Genes: SMO_RS10065 or SMO_RS15010
   MetaNetX MNXR80555

21. myristoyl-cardiolipin synthase, EC 2.7.8.-
   2 Phosphatidylglycerol (ditetradecanoyl, n-C14:0) <-> cardiolipin (tetratetradecanoyl, n-C14:0) + Glycerol  (cytosol)
   Genes: SMO_RS15010 or SMO_RS10065
   MetaNetX MNXR94338

22. palmitoyl-cardiolipin synthase, EC 2.7.8.-
   2 Phosphatidylglycerol (dihexadecanoyl, n-C16:0) <-> cardiolipin (tetrahexadecanoyl, n-C16:0) + Glycerol  (cytosol)
   Genes: SMO_RS15010 or SMO_RS10065
   MetaNetX MNXR80553

23. anteisopentadecanoyl-cardiolipin synthase, EC 2.7.8.-
   2 Phosphatidylglycerol (12-methyl-tetradecanoyl, anteiso-C15) <-> cardiolipin (12-methyl-tetradecanoyl, anteiso-C15) + Glycerol  (cytosol)
   Genes: SMO_RS15010 or SMO_RS10065
   MetaNetX MNXR80560

24. anteisoheptadecanoyl-cardiolipin synthase, EC 2.7.8.-
   2 Phosphatidylglycerol (14-methyl-hexadecanoyl, anteiso-C17) <-> cardiolipin (14-methyl-hexadecanoyl, anteiso-C17) + Glycerol  (cytosol)
   Genes: SMO_RS10065 or SMO_RS15010
   MetaNetX MNXR80557

25. isotetradecanoyl-cardiolipin synthase, EC 2.7.8.-
   2 Phosphatidylglycerol (12-methyltridecanoyl, iso-C14) <-> cardiolipin (12-methyl-tridecanoyl, iso-C14) + Glycerol  (cytosol)
   Genes: SMO_RS10065 or SMO_RS15010
   MetaNetX MNXR80558

26. isopentadecanoyl-cardiolipin synthase, EC 2.7.8.-
   2 Phosphatidylglycerol (13-methyltetradecanoyl, iso-C15) <-> cardiolipin (13-methyl-tetradecanoyl, iso-C15) + Glycerol  (cytosol)
   Genes: SMO_RS15010 or SMO_RS10065
   MetaNetX MNXR80559

27. isohexadecanoyl-cardiolipin synthase, EC 2.7.8.-
   2 Phosphatidylglycerol (14-methylpentadecanoyl, iso-C16) <-> cardiolipin (14-methyl-pentadecanoyl, iso-C16) + Glycerol  (cytosol)
   Genes: SMO_RS10065 or SMO_RS15010
   MetaNetX MNXR80561

28. isoheptadecanoyl-cardiolipin synthase, EC 2.7.8.-
   2 Phosphatidylglycerol (15-methyl-hexadecanoyl, iso-C17) <-> cardiolipin (15-methyl-hexadecanoyl, iso-C17) + Glycerol  (cytosol)
   Genes: SMO_RS15010 or SMO_RS10065
   MetaNetX MNXR80556

29. Glycerol dehydrogenase, EC 1.1.1.6
   Glycerol + NAD+ -> glycerone + H+ + NADH  (cytosol)
   Genes: SMO_RS05910 or SMO_RS08005
   MetaNetX MNXR69172

30. Glycerol Kinase, EC 2.7.1.30
   ATP + Glycerol -> ADP + Glycerol 3-phosphate + H+  (cytosol)
   Genes: SMO_RS05165
   Rhea 21647; KEGG R00847; MetaNetX MNXR100348

31. glycerol-3-phosphate acyltransferase (C12:0), EC 2.3.1.15
   Dodecanoyl-ACP (n-C12:0ACP) + Glycerol 3-phosphate -> 1-acyl-sn-glycerol 3-phosphate(2-) + acyl carrier protein  (cytosol)
   Genes: SMO_RS14650 and SMO_RS04000
   MetaNetX MNXR55513

32. 1-tetradecanoyl-sn-glycerol 3-phosphate O-acyltransferase (n-C12:0), EC 2.3.1.51
   1-acyl-sn-glycerol 3-phosphate(2-) + Dodecanoyl-ACP (n-C12:0ACP) -> acyl carrier protein + 1,2-didodecanoyl-sn-glycerol 3-phosphate  (cytosol)
   Genes: SMO_RS16490
   MetaNetX MNXR68311

33. CDP-diacylglycerol synthetase (n-C12:0), EC 2.7.7.41
   CTP + H+ + 1,2-didodecanoyl-sn-glycerol 3-phosphate -> CDP-1,2-didodecanoylglycerol + Diphosphate  (cytosol)
   Genes: SMO_RS09055
   MetaNetX MNXR68647

34. Phosphatidylglycerol synthase (n-C12:0), EC 2.7.8.5
   CDP-1,2-didodecanoylglycerol + Glycerol 3-phosphate -> CMP + H+ + Phosphatidylglycerophosphate (didodecanoyl, n-C12:0)  (cytosol)
   Genes: SMO_RS12200 or SMO_RS05185
   MetaNetX MNXR69692

35. glycerol-3-phosphate acyltransferase (C14:0), EC 2.3.1.15
   Glycerol 3-phosphate + Myristoyl-ACP (n-C14:0ACP) -> 1-tetradecanoyl-sn-glycerol 3-phosphate + acyl carrier protein  (cytosol)
   Genes: SMO_RS04000 and SMO_RS14650
   MetaNetX MNXR69065

36. 1-tetradecanoyl-sn-glycerol 3-phosphate O-acyltransferase (n-C14:0), EC 2.3.1.51
   1-tetradecanoyl-sn-glycerol 3-phosphate + Myristoyl-ACP (n-C14:0ACP) -> acyl carrier protein + 1,2-ditetradecanoyl-sn-glycerol 3-phosphate  (cytosol)
   Genes: SMO_RS16490
   MetaNetX MNXR81582

37. glycerol-3-phosphate acyltransferase (C14:1), EC 2.3.1.15
   Glycerol 3-phosphate + cis-tetradec-7-enoyl-[acyl-carrier protein] (n-C14:1) -> 1-tetradec-7-enoyl-sn-glycerol 3-phosphate + acyl carrier protein  (cytosol)
   Genes: SMO_RS14650 and SMO_RS04000
   MetaNetX MNXR69066

38. 1-tetradec-7-enoyl-sn-glycerol 3-phosphate O-acyltransferase (n-C14:1), EC 2.3.1.51
   1-tetradec-7-enoyl-sn-glycerol 3-phosphate + cis-tetradec-7-enoyl-[acyl-carrier protein] (n-C14:1) -> acyl carrier protein + 1,2-ditetradec-7-enoyl-sn-glycerol 3-phosphate  (cytosol)
   Genes: SMO_RS16490
   MetaNetX MNXR68313

39. CDP-diacylglycerol synthetase (n-C14:1), EC 2.7.7.41
   CTP + H+ + 1,2-ditetradec-7-enoyl-sn-glycerol 3-phosphate -> CDP-1,2-ditetradec-7-enoylglycerol + Diphosphate  (cytosol)
   Genes: SMO_RS09055
   MetaNetX MNXR68649

40. Phosphatidylglycerol synthase (n-C14:1), EC 2.7.8.5
   CDP-1,2-ditetradec-7-enoylglycerol + Glycerol 3-phosphate -> CMP + H+ + Phosphatidylglycerophosphate (ditetradec-7-enoyl, n-C14:1)  (cytosol)
   Genes: SMO_RS05185 or SMO_RS12200
   MetaNetX MNXR69694

41. glycerol-3-phosphate acyltransferase (C16:0), EC 2.3.1.15
   Glycerol 3-phosphate + Palmitoyl-ACP (n-C16:0ACP) -> 1-hexadecanoyl-sn-glycerol 3-phosphate + acyl carrier protein  (cytosol)
   Genes: SMO_RS14650 and SMO_RS04000
   MetaNetX MNXR69067

42. palmitoyl-1-acylglycerol-3-phosphate O-acyltransferase, EC 2.3.1.51
   1-hexadecanoyl-sn-glycerol 3-phosphate + Palmitoyl-CoA (n-C16:0CoA) -> CoA + 1,2-dihexadecanoyl-sn-glycerol 3-phosphate  (cytosol)
   Genes: SMO_RS16490
   MetaNetX MNXR94332

43. CDP-diacylglycerol synthetase (n-C16:0), EC 2.7.7.41
   CTP + H+ + 1,2-dihexadecanoyl-sn-glycerol 3-phosphate -> CDP-1,2-dihexadecanoylglycerol + Diphosphate  (cytosol)
   Genes: SMO_RS09055
   MetaNetX MNXR82153

44. Phosphatidylglycerol synthase (n-C16:0), EC 2.7.8.5
   CDP-1,2-dihexadecanoylglycerol + Glycerol 3-phosphate -> CMP + H+ + Phosphatidylglycerophosphate (dihexadecanoyl, n-C16:0)  (cytosol)
   Genes: SMO_RS12200 or SMO_RS05185
   MetaNetX MNXR69695

45. 1-hexadecanoyl-sn-glycerol 3-phosphate O-acyltransferase (n-C16:0), EC 2.3.1.51
   1-hexadecanoyl-sn-glycerol 3-phosphate + Palmitoyl-ACP (n-C16:0ACP) -> acyl carrier protein + 1,2-dihexadecanoyl-sn-glycerol 3-phosphate  (cytosol)
   Genes: SMO_RS16490
   MetaNetX MNXR81583

46. glycerol-3-phosphate acyltransferase (C16:1), EC 2.3.1.15
   Glycerol 3-phosphate + cis-hexadec-9-enoyl-[acyl-carrier protein] (n-C16:1) -> 1-hexadec-9-enoyl-sn-glycerol 3-phosphate + acyl carrier protein  (cytosol)
   Genes: SMO_RS04000 and SMO_RS14650
   MetaNetX MNXR82925

47. 1-hexadec-7-enoyl-sn-glycerol 3-phosphate O-acyltransferase (n-C16:1), EC 2.3.1.51
   1-hexadec-9-enoyl-sn-glycerol 3-phosphate + cis-hexadec-9-enoyl-[acyl-carrier protein] (n-C16:1) -> acyl carrier protein + 1,2-dihexadec-9-enoyl-sn-glycerol 3-phosphate  (cytosol)
   Genes: SMO_RS16490
   MetaNetX MNXR81585

48. CDP-diacylglycerol synthetase (n-C16:1), EC 2.7.7.41
   CTP + H+ + 1,2-dihexadec-9-enoyl-sn-glycerol 3-phosphate -> CDP-1,2-dihexadec-9-enoylglycerol + Diphosphate  (cytosol)
   Genes: SMO_RS09055
   MetaNetX MNXR68652

49. Phosphatidylglycerol synthase (n-C16:1), EC 2.7.8.5
   CDP-1,2-dihexadec-9-enoylglycerol + Glycerol 3-phosphate -> CMP + H+ + Phosphatidylglycerophosphate (dihexadec-9-enoyl, n-C16:1)  (cytosol)
   Genes: SMO_RS12200 or SMO_RS05185
   MetaNetX MNXR69697

50. glycerol-3-phosphate acyltransferase (C18:0), EC 2.3.1.15
   Glycerol 3-phosphate + Octadecanoyl-ACP (n-C18:0ACP) -> 1-octadecanoyl-sn-glycerol 3-phosphate + acyl carrier protein  (cytosol)
   Genes: SMO_RS14650 and SMO_RS04000
   MetaNetX MNXR82926

51. 1-octadecanoyl-sn-glycerol 3-phosphate O-acyltransferase (n-C18:0), EC 2.3.1.51
   1-octadecanoyl-sn-glycerol 3-phosphate + Octadecanoyl-ACP (n-C18:0ACP) -> acyl carrier protein + 1,2-dioctadecanoyl-sn-glycerol 3-phosphate  (cytosol)
   Genes: SMO_RS16490
   MetaNetX MNXR81586

52. glycerol-3-phosphate acyltransferase (C18:1), EC 2.3.1.15
   Glycerol 3-phosphate + cis-octadec-11-enoyl-[acyl-carrier protein] (n-C18:1) -> 1-octadec-11-enoyl-sn-glycerol 3-phosphate + acyl carrier protein  (cytosol)
   Genes: SMO_RS14650 and SMO_RS04000
   MetaNetX MNXR82928

53. 1-octadec-7-enoyl-sn-glycerol 3-phosphate O-acyltransferase (n-C18:1), EC 2.3.1.51
   1-octadec-11-enoyl-sn-glycerol 3-phosphate + cis-octadec-11-enoyl-[acyl-carrier protein] (n-C18:1) -> acyl carrier protein + 1,2-dioctadec-11-enoyl-sn-glycerol 3-phosphate  (cytosol)
   Genes: SMO_RS16490
   MetaNetX MNXR81588

54. CDP-diacylglycerol synthetase (n-C18:1), EC 2.7.7.41
   CTP + H+ + 1,2-dioctadec-11-enoyl-sn-glycerol 3-phosphate -> CDP-1,2-dioctadec-11-enoylglycerol + Diphosphate  (cytosol)
   Genes: SMO_RS09055
   MetaNetX MNXR68654

55. Phosphatidylglycerol synthase (n-C18:1), EC 2.7.8.5
   CDP-1,2-dioctadec-11-enoylglycerol + Glycerol 3-phosphate -> CMP + H+ + Phosphatidylglycerophosphate (dioctadec-11-enoyl, n-C18:1)  (cytosol)
   Genes: SMO_RS12200 or SMO_RS05185
   MetaNetX MNXR69699

56. anteisopentadecanoyl-glycerol-3-phosphate O-acyltransferase, EC 2.3.1.15
   fa4coa,Anteiso-C15:0 CoA Anteisopentadecanoyl-CoA + Glycerol 3-phosphate + H+ -> 1-anteisopentadecanoyl-sn-glycerol 3-phosphate (12-methyl-tetradecanoyl, anteiso-C15) + CoA  (cytosol)
   Genes: SMO_RS04000 and SMO_RS14650
   MetaNetX MNXR28666

57. anteisopentadecanoyl-1-acylglycerol-3-phosphate O-acyltransferase, EC 2.3.1.51
   1-anteisopentadecanoyl-sn-glycerol 3-phosphate (12-methyl-tetradecanoyl, anteiso-C15) + fa4coa,Anteiso-C15:0 CoA Anteisopentadecanoyl-CoA -> CoA + H+ + 1,2-dianteisopentadecanoyl-sn-glycerol 3-phosphate (12-methyl-tetradecanoyl, anteiso-C15)  (cytosol)
   Genes: SMO_RS16490
   MetaNetX MNXR28675

58. anteisopentadecanoyl-phosphatidate cytidylyltransferase, EC 2.7.7.41
   CTP + H+ + 1,2-dianteisopentadecanoyl-sn-glycerol 3-phosphate (12-methyl-tetradecanoyl, anteiso-C15) -> CDP-1,2-dianteisopentadecanoylglycerol (12-methyl-tetradecanoyl, anteiso-C15) + Diphosphate  (cytosol)
   Genes: SMO_RS09055
   MetaNetX MNXR80505

59. anteisopentadecanoyl-CDPdiacylglycerolsn-glycerol-3-phosphate 3-phosphatidyltransferase, EC 2.7.8.5
   CDP-1,2-dianteisopentadecanoylglycerol (12-methyl-tetradecanoyl, anteiso-C15) + Glycerol 3-phosphate -> CMP + H+ + Phosphatidylglycerophosphate (12-methyl-tetradecanoyl, anteiso-C15)  (cytosol)
   Genes: SMO_RS05185 or SMO_RS12200
   MetaNetX MNXR28720

60. anteisoheptadecanoyl-glycerol-3-phosphate O-acyltransferase, EC 2.3.1.15
   fa12coa,Anteiso-C17:0 CoA Anteisoheptadecanoyl-CoA + Glycerol 3-phosphate -> 1-anteisoheptadecanoyl-sn-glycerol 3-phosphate (14-methyl-hexadecanoyl, anteiso-C17) + CoA  (cytosol)
   Genes: SMO_RS14650 and SMO_RS04000
   MetaNetX MNXR28663

61. anteisoheptadecanoyl-1-acylglycerol-3-phosphate O-acyltransferase, EC 2.3.1.51
   1-anteisoheptadecanoyl-sn-glycerol 3-phosphate (14-methyl-hexadecanoyl, anteiso-C17) + fa12coa,Anteiso-C17:0 CoA Anteisoheptadecanoyl-CoA -> CoA + 1,2-dianteisoheptadecanoyl-sn-glycerol 3-phosphate (14-methyl-hexadecanoyl, anteiso-C17)  (cytosol)
   Genes: SMO_RS16490
   MetaNetX MNXR28671

62. anteisoheptadecanoyl-phosphatidate cytidylyltransferase, EC 2.7.7.41
   CTP + H+ + 1,2-dianteisoheptadecanoyl-sn-glycerol 3-phosphate (14-methyl-hexadecanoyl, anteiso-C17) -> CDP-1,2-dianteisoheptadecanoylglycerol (14-methyl-hexadecanoyl, anteiso-C17) + Diphosphate  (cytosol)
   Genes: SMO_RS09055
   MetaNetX MNXR80502

63. anteisoheptadecanoyl-CDPdiacylglycerolsn-glycerol-3-phosphate 3-phosphatidyltransferase, EC 2.7.8.5
   CDP-1,2-dianteisoheptadecanoylglycerol (14-methyl-hexadecanoyl, anteiso-C17) + Glycerol 3-phosphate -> CMP + H+ + Phosphatidylglycerophosphate (14-methyl-hexadecanoyl, anteiso-C17)  (cytosol)
   Genes: SMO_RS05185 or SMO_RS12200
   MetaNetX MNXR28717

64. anteisoheptadecanoyl-Phosphatidylglycerophosphate phosphohydrolase, EC 3.1.3.27
   H2O + Phosphatidylglycerophosphate (14-methyl-hexadecanoyl, anteiso-C17) -> Phosphatidylglycerol (14-methyl-hexadecanoyl, anteiso-C17) + phosphate  (cytosol)
   MetaNetX MNXR28723

65. anteisoheptadecanoyl-CDPdiacylglycerol-serine O-phosphatidyltransferase, EC 2.7.8.8
   CDP-1,2-dianteisoheptadecanoylglycerol (14-methyl-hexadecanoyl, anteiso-C17) + L-serine -> CMP + H+ + Phosphatidylserine (14-methyl-hexadecanoyl, anteiso-C17)  (cytosol)
   MetaNetX MNXR28684

66. anteisoheptadecanoyl-phosphatidylserine decarboxylase, EC 4.1.1.65
   H+ + Phosphatidylserine (14-methyl-hexadecanoyl, anteiso-C17) -> CO2 + Phosphatidylethanolamine (14-methyl-hexadecanoyl, anteiso-C17)  (cytosol)
   MetaNetX MNXR28690

67. anteisoheptadecanoyl-phosphatidic acid phosphatase, EC 3.1.3.4
   H2O + 1,2-dianteisoheptadecanoyl-sn-glycerol 3-phosphate (14-methyl-hexadecanoyl, anteiso-C17) -> 1,2-Dianteisoheptadecanoyl-sn-glycerol + phosphate  (cytosol)
   MetaNetX MNXR28696

68. anteisoheptadecanoyl-UDP-glucosyltransferase (monoglucosyl)
   1,2-Dianteisoheptadecanoyl-sn-glycerol + UDPglucose <-> H+ + Monoglucosyl-1,2 dianteisoheptadecanoylglycerol + UDP  (cytosol)
   MetaNetX MNXR80529

69. anteisoheptadecanoyl-UDP-glucosyltransferase (diglucosyl)
   Monoglucosyl-1,2 dianteisoheptadecanoylglycerol + UDPglucose <-> Diglucosyl-1,2 dianteisoheptadecanoylglycerol + H+ + UDP  (cytosol)
   MetaNetX MNXR80520

70. anteisoheptadecanoyl-Diacylglycerol kinase, EC 2.7.1.107
   1,2-Dianteisoheptadecanoyl-sn-glycerol + ATP -> ADP + H+ + 1,2-dianteisoheptadecanoyl-sn-glycerol 3-phosphate (14-methyl-hexadecanoyl, anteiso-C17)  (cytosol)
   Genes: SMO_RS09850
   MetaNetX MNXR28711

71. isotetradecanoyl-glycerol-3-phosphate O-acyltransferase, EC 2.3.1.15
   Glycerol 3-phosphate + H+ + fa1coa,Iso-C14:0 CoA Isotetradecanoyl-CoA -> 1-isotetradecanoyl-sn-glycerol 3-phosphate (12-methyl-tridecanoyl, iso-C14) + CoA  (cytosol)
   Genes: SMO_RS14650 and SMO_RS04000
   MetaNetX MNXR28664

72. isotetradecanoyl-1-acylglycerol-3-phosphate O-acyltransferase, EC 2.3.1.51
   1-isotetradecanoyl-sn-glycerol 3-phosphate (12-methyl-tridecanoyl, iso-C14) + fa1coa,Iso-C14:0 CoA Isotetradecanoyl-CoA -> CoA + H+ + 1,2-diisotetradecanoyl-sn-glycerol 3-phosphate (12-methyl-tridecanoyl, iso-C14)  (cytosol)
   Genes: SMO_RS16490
   MetaNetX MNXR28673

73. isotetradecanoyl-phosphatidate cytidylyltransferase, EC 2.7.7.41
   CTP + H+ + 1,2-diisotetradecanoyl-sn-glycerol 3-phosphate (12-methyl-tridecanoyl, iso-C14) -> CDP-1,2-diisotetradecanoylglycerol (12-methyl-tridecanoyl, iso-C14) + Diphosphate  (cytosol)
   Genes: SMO_RS09055
   MetaNetX MNXR80503

74. isotetradecanoyl-CDPdiacylglycerolsn-glycerol-3-phosphate 3-phosphatidyltransferase, EC 2.7.8.5
   CDP-1,2-diisotetradecanoylglycerol (12-methyl-tridecanoyl, iso-C14) + Glycerol 3-phosphate -> CMP + H+ + Phosphatidylglycerophosphate (12-methyltridecanoyl, iso-C14)  (cytosol)
   Genes: SMO_RS05185 or SMO_RS12200
   MetaNetX MNXR28718

75. isopentadecanoyl-glycerol-3-phosphate O-acyltransferase, EC 2.3.1.15
   Glycerol 3-phosphate + H+ + fa3coa,Iso-C15:0 CoA Isopentadecanoyl-CoA -> 1-isopentadecanoyl-sn-glycerol 3-phosphate (13-methyl-tetradecanoyl, iso-C15) + CoA  (cytosol)
   Genes: SMO_RS14650 and SMO_RS04000
   MetaNetX MNXR28665

76. isopentadecanoyl-1-acylglycerol-3-phosphate O-acyltransferase, EC 2.3.1.51
   1-isopentadecanoyl-sn-glycerol 3-phosphate (13-methyl-tetradecanoyl, iso-C15) + fa3coa,Iso-C15:0 CoA Isopentadecanoyl-CoA -> CoA + H+ + 1,2-diisopentadecanoyl-sn-glycerol 3-phosphate (13-methyl-tetradecanoyl, iso-C15)  (cytosol)
   Genes: SMO_RS16490
   MetaNetX MNXR28674

77. isopentadecanoyl-phosphatidate cytidylyltransferase, EC 2.7.7.41
   CTP + H+ + 1,2-diisopentadecanoyl-sn-glycerol 3-phosphate (13-methyl-tetradecanoyl, iso-C15) -> CDP-1,2-diisopentadecanoylglycerol (13-methyl-tetradecanoyl, iso-C15) + Diphosphate  (cytosol)
   Genes: SMO_RS09055
   MetaNetX MNXR80504

78. isopentadecanoyl-CDPdiacylglycerolsn-glycerol-3-phosphate 3-phosphatidyltransferase, EC 2.7.8.5
   CDP-1,2-diisopentadecanoylglycerol (13-methyl-tetradecanoyl, iso-C15) + Glycerol 3-phosphate -> CMP + H+ + Phosphatidylglycerophosphate (13-methyltetradecanoyl, iso-C15)  (cytosol)
   Genes: SMO_RS12200 or SMO_RS05185
   MetaNetX MNXR28719

79. isohexadecanoyl-glycerol-3-phosphate O-acyltransferase, EC 2.3.1.15
   Glycerol 3-phosphate + H+ + fa6coa,Iso-C16:0 CoA Isohexadecanoyl-CoA -> 1-isohexadecanoyl-sn-glycerol 3-phosphate (14-methyl-pentadecanoyl, iso-C16) + CoA  (cytosol)
   Genes: SMO_RS14650 and SMO_RS04000
   MetaNetX MNXR28667

80. isohexadecanoyl-1-acylglycerol-3-phosphate O-acyltransferase, EC 2.3.1.51
   1-isohexadecanoyl-sn-glycerol 3-phosphate (14-methyl-pentadecanoyl, iso-C16) + fa6coa,Iso-C16:0 CoA Isohexadecanoyl-CoA -> CoA + H+ + 1,2-diisohexadecanoyl-sn-glycerol 3-phosphate (14-methyl-pentadecanoyl, iso-C16)  (cytosol)
   Genes: SMO_RS16490
   MetaNetX MNXR28676

81. isohexadecanoyl-phosphatidate cytidylyltransferase, EC 2.7.7.41
   CTP + H+ + 1,2-diisohexadecanoyl-sn-glycerol 3-phosphate (14-methyl-pentadecanoyl, iso-C16) -> CDP-1,2-diisohexadecanoylglycerol (14-methyl-pentadecanoyl, iso-C16) + Diphosphate  (cytosol)
   Genes: SMO_RS09055
   MetaNetX MNXR80506

82. isohexadecanoyl-CDPdiacylglycerolsn-glycerol-3-phosphate 3-phosphatidyltransferase, EC 2.7.8.5
   CDP-1,2-diisohexadecanoylglycerol (14-methyl-pentadecanoyl, iso-C16) + Glycerol 3-phosphate -> CMP + H+ + Phosphatidylglycerophosphate (14-methylpentadecanoyl, iso-C16)  (cytosol)
   Genes: SMO_RS12200 or SMO_RS05185
   MetaNetX MNXR28721

83. isoheptadecanoyl-glycerol-3-phosphate O-acyltransferase, EC 2.3.1.15
   Glycerol 3-phosphate + fa11coa, Iso-C17:0 CoA Isoheptadecanoyl-CoA -> 1-isoheptadecanoyl-sn-glycerol 3-phosphate (15-methyl-hexadecanoyl, iso-C17) + CoA  (cytosol)
   Genes: SMO_RS04000 and SMO_RS14650
   MetaNetX MNXR28662

84. isoheptadecanoyl-1-acylglycerol-3-phosphate O-acyltransferase, EC 2.3.1.51
   1-isoheptadecanoyl-sn-glycerol 3-phosphate (15-methyl-hexadecanoyl, iso-C17) + fa11coa, Iso-C17:0 CoA Isoheptadecanoyl-CoA -> CoA + 1,2-diisoheptadecanoyl-sn-glycerol 3-phosphate (15-methyl-hexadecanoyl, iso-C17)  (cytosol)
   Genes: SMO_RS16490
   MetaNetX MNXR28672

85. isoheptadecanoyl-phosphatidate cytidylyltransferase, EC 2.7.7.41
   CTP + H+ + 1,2-diisoheptadecanoyl-sn-glycerol 3-phosphate (15-methyl-hexadecanoyl, iso-C17) -> CDP-1,2-diisoheptadecanoylglycerol (15-methyl-hexadecanoyl, iso-C17) + Diphosphate  (cytosol)
   Genes: SMO_RS09055
   MetaNetX MNXR80501

86. isoheptadecanoyl-CDPdiacylglycerolsn-glycerol-3-phosphate 3-phosphatidyltransferase, EC 2.7.8.5
   CDP-1,2-diisoheptadecanoylglycerol (15-methyl-hexadecanoyl, iso-C17) + Glycerol 3-phosphate -> CMP + H+ + Phosphatidylglycerophosphate (15-methyl-hexadecanoyl, iso-C17)  (cytosol)
   Genes: SMO_RS12200 or SMO_RS05185
   MetaNetX MNXR28716

87. isoheptadecanoyl-Phosphatidylglycerophosphate phosphohydrolase, EC 3.1.3.27
   H2O + Phosphatidylglycerophosphate (15-methyl-hexadecanoyl, iso-C17) -> Phosphatidylglycerol (15-methyl-hexadecanoyl, iso-C17) + phosphate  (cytosol)
   MetaNetX MNXR28722

88. isoheptadecanoyl-CDPdiacylglycerol-serine O-phosphatidyltransferase, EC 2.7.8.8
   CDP-1,2-diisoheptadecanoylglycerol (15-methyl-hexadecanoyl, iso-C17) + L-serine -> CMP + H+ + Phosphatidylserine (15-methyl-hexadecanoyl, iso-C17)  (cytosol)
   MetaNetX MNXR28683

89. isoheptadecanoyl-phosphatidylserine decarboxylase, EC 4.1.1.65
   H+ + Phosphatidylserine (15-methyl-hexadecanoyl, iso-C17) -> CO2 + Phosphatidylethanolamine (15-methyl-hexadecanoyl, iso-C17)  (cytosol)
   MetaNetX MNXR28689

90. isoheptadecanoyl-phosphatidic acid phosphatase, EC 3.1.3.4
   H2O + 1,2-diisoheptadecanoyl-sn-glycerol 3-phosphate (15-methyl-hexadecanoyl, iso-C17) -> 1,2-Diisoheptadecanoyl-sn-glycerol + phosphate  (cytosol)
   MetaNetX MNXR28695

91. isoheptadecanoyl-Diacylglycerol kinase, EC 2.7.1.107
   1,2-Diisoheptadecanoyl-sn-glycerol + ATP -> ADP + H+ + 1,2-diisoheptadecanoyl-sn-glycerol 3-phosphate (15-methyl-hexadecanoyl, iso-C17)  (cytosol)
   Genes: SMO_RS09850
   MetaNetX MNXR28710

92. glycerol-3-phosphate cytidylyltransferase, EC 2.7.7.39
   CTP + Glycerol 3-phosphate + H+ -> CDPglycerol + Diphosphate  (cytosol)
   MetaNetX MNXR99874

93. Glycerol-3-Phosphate Dehydrogenase (NAD), EC 1.1.1.94
   Glycerol 3-phosphate + NAD+ <-> Dihydroxyacetone phosphate + H+ + NADH  (cytosol)
   Genes: SMO_RS05750 or SMO_RS09995
   MetaNetX MNXR2438

94. glycerol-3-phosphate dehydrogenase (NADP), EC 1.1.1.94
   Glycerol 3-phosphate + NADP+ -> Dihydroxyacetone phosphate + H+ + NADPH  (cytosol)
   Genes: SMO_RS05750 or SMO_RS09995
   Rhea 11099; KEGG R00844; MetaNetX MNXR99877

95. glycerol 3 phosphate oxidase, EC 1.1.3.21
   Glycerol 3-phosphate + O2 -> Dihydroxyacetone phosphate + Hydrogen peroxide  (cytosol)
   Genes: SMO_RS05170
   MetaNetX MNXR14674

96. Phosphatidylserine syntase (n-C18:0), EC 2.7.8.8
   CDP-1,2-dioctadecanoylglycerol + L-serine -> CMP + H+ + phosphatidylserine (dioctadecanoyl, n-C18:0)  (cytosol)
   MetaNetX MNXR69817

97. Phosphatidylserine decarboxylase (n-C18:0), EC 4.1.1.65
   H+ + phosphatidylserine (dioctadecanoyl, n-C18:0) -> CO2 + phosphatidylethanolamine (dioctadecanoyl, n-C18:0)  (cytosol)
   MetaNetX MNXR69806

98. apolipoprotein N acyl transferase, EC 2.3.1.-
   Acetyl-CoA + H2O + 2,3,4,5-Tetrahydrodipicolinate <-> N Acetyl L 2 amino 6 oxopimelate + CoA  (cytosol)
   Genes: 1157477.3.2730.peg
   MetaNetX MNXR7835

99. diacylglycerol kinase (n-C12:0), EC 2.7.1.107
   1,2-Diacyl-sn-glycerol (didodecanoyl, n-C12:0) + ATP -> ADP + H+ + 1,2-didodecanoyl-sn-glycerol 3-phosphate  (cytosol)
   Genes: SMO_RS09850
   MetaNetX MNXR94179

100. diacylglycerol kinase (n-C14:0), EC 2.7.1.107
   1,2-Diacyl-sn-glycerol (ditetradecanoyl, n-C14:0) + ATP -> ADP + H+ + 1,2-ditetradecanoyl-sn-glycerol 3-phosphate  (cytosol)
   Genes: SMO_RS09850
   MetaNetX MNXR94180

101. diacylglycerol kinase (n-C14:1), EC 2.7.1.107
   1,2-Diacyl-sn-glycerol (ditetradec-7-enoyl, n-C14:1) + ATP -> ADP + H+ + 1,2-ditetradec-7-enoyl-sn-glycerol 3-phosphate  (cytosol)
   Genes: SMO_RS09850
   MetaNetX MNXR94181

102. diacylglycerol kinase (n-C16:0), EC 2.7.1.107
   1,2-Diacyl-sn-glycerol (dihexadecanoyl, n-C16:0) + ATP -> ADP + H+ + 1,2-dihexadecanoyl-sn-glycerol 3-phosphate  (cytosol)
   Genes: SMO_RS09850
   MetaNetX MNXR82117

103. diacylglycerol kinase (n-C16:1), EC 2.7.1.107
   1,2-Diacyl-sn-glycerol (dihexadec-9-enoyl, n-C16:1) + ATP -> ADP + H+ + 1,2-dihexadec-9-enoyl-sn-glycerol 3-phosphate  (cytosol)
   Genes: SMO_RS09850
   MetaNetX MNXR94182

104. diacylglycerol kinase (n-C18:0), EC 2.7.1.107
   1,2-Diacyl-sn-glycerol (dioctadecanoyl, n-C18:0) + ATP -> ADP + H+ + 1,2-dioctadecanoyl-sn-glycerol 3-phosphate  (cytosol)
   Genes: SMO_RS09850
   MetaNetX MNXR94183

105. diacylglycerol kinase (n-C18:1), EC 2.7.1.107
   1,2-Diacyl-sn-glycerol (dioctadec-11-enoyl, n-C18:1) + ATP -> ADP + H+ + 1,2-dioctadec-11-enoyl-sn-glycerol 3-phosphate  (cytosol)
   Genes: SMO_RS09850
   MetaNetX MNXR94184

106. Glycerophosphodiester Phosphodiesterase (Glycerophosphocholine), EC 3.1.4.2, 3.1.4.46
   sn-Glycero-3-phosphocholine + H2O -> Choline + Glycerol 3-phosphate + H+  (cytosol)
   Genes: SMO_RS09285 or SMO_RS07640
   Rhea 16064; KEGG R01030; MetaNetX MNXR100410

107. Glycerophosphodiester phosphodiesterase (Glycerophosphoethanolamine), EC 3.1.4.46
   sn-Glycero-3-phosphoethanolamine + H2O -> Ethanolamine + Glycerol 3-phosphate + H+  (cytosol)
   Genes: SMO_RS07640 or SMO_RS09285
   MetaNetX MNXR2803

108. Glycerophosphodiester phosphodiesterase (Glycerophosphoglycerol), EC 3.1.4.46
   Glycerophosphoglycerol + H2O -> Glycerol 3-phosphate + Glycerol + H+  (cytosol)
   Genes: SMO_RS09285 or SMO_RS07640
   MetaNetX MNXR69183

109. anteisopentadecanoyl-Diacylglycerol kinase, EC 2.7.1.107
   1,2-Dianteisopentadecanoyl-sn-glycerol + ATP -> ADP + H+ + 1,2-dianteisopentadecanoyl-sn-glycerol 3-phosphate (12-methyl-tetradecanoyl, anteiso-C15)  (cytosol)
   Genes: SMO_RS09850
   MetaNetX MNXR28714

110. isohexadecanoyl-Diacylglycerol kinase, EC 2.7.1.107
   1,2-Diisohexadecanoyl-sn-glycerol + ATP -> ADP + H+ + 1,2-diisohexadecanoyl-sn-glycerol 3-phosphate (14-methyl-pentadecanoyl, iso-C16)  (cytosol)
   Genes: SMO_RS09850
   MetaNetX MNXR28715

111. isopentadecanoyl-Diacylglycerol kinase, EC 2.7.1.107
   1,2-Diisopentadecanoyl-sn-glycerol + ATP -> ADP + H+ + 1,2-diisopentadecanoyl-sn-glycerol 3-phosphate (13-methyl-tetradecanoyl, iso-C15)  (cytosol)
   Genes: SMO_RS09850
   MetaNetX MNXR28713

112. isotetradecanoyl-Diacylglycerol kinase, EC 2.7.1.107
   1,2-Diisotetradecanoyl-sn-glycerol + ATP -> ADP + H+ + 1,2-diisotetradecanoyl-sn-glycerol 3-phosphate (12-methyl-tridecanoyl, iso-C14)  (cytosol)
   Genes: SMO_RS09850
   MetaNetX MNXR28712

Subsystem: Glycerophospholipid metabolism